One subsystem of AGORA2 Bacteroides vulgatus dnLKV7, a genome-scale metabolic model of Bacteroides vulgatus dnLKV7, version 2.01: 11 reactions and 27 genes.

- Acetoacetate + ATP + CoA => Acetoacetyl-CoA + AMP + Diphosphate in the cytosol. Acetoacetyl Coenzyme A:Acetate Coa-Transferase (EC 6.2.1.16), encoded by unknown gene and (WP_005846895.1 or C800_RS04840 or C800_RS10310 or C800_RS02690 or WP_005851194.1 or C800_RS19150 or C800_RS16670 or C800_RS11950 or C800_RS15500).
- ATP + H+ + Isobutyrate, 2-Methylpropanoate <=> 2-Methylpropanoyl phosphate + ADP in the cytosol. ATP:branched-chain-fatty-acid 1-phosphotransferase, encoded by WP_005841213.1.
- Succinyl-CoA <=> (R)-methylmalonyl-CoA(5-) in the cytosol. Methylmalonyl-CoA mutase (EC 5.4.99.2), encoded by C800_RS03985 or WP_005845696.1.
- (R)-methylmalonyl-CoA(5-) <=> (S)-methylmalonyl-CoA(5-) in the cytosol. methylmalonyl-CoA epimerase (EC 5.1.99.1), encoded by C800_RS18155 or WP_005847427.1.
- (S)-methylmalonyl-CoA(5-) + Pyruvate <=> Oxaloacetate + Propanoyl-CoA in the cytosol. S 2 Methyl 3 oxopropanoyl CoA pyruvate carboxyltransferase, encoded by C800_RS05415 or WP_005842002.1.
- Malonyl-CoA + Pyruvate <=> Acetyl-CoA + Oxaloacetate in the cytosol. Malonyl CoA pyruvate carboxytransferase, encoded by C800_RS05415 or WP_005842002.1.
- choloyl-CoA(4-) + Propanoyl-CoA <=> 3alpha,7alpha,12alpha-trihydroxy-24-oxo-5beta-cholestan-26-oyl-CoA(4-) + CoA in the cytosol. Propanoyl-CoA:acetyl-CoA C-acyltransferase, encoded by C800_RS11460 or C800_RS11665.
- phosphate + Propanoyl-CoA => CoA + Propanoyl phosphate in the cytosol. Phosphate acetyltransferase (EC 2.3.1.8), encoded by WP_005840690.1 or C800_RS14920.
- ADP + Propanoyl phosphate <=> ATP + Propionate in the cytosol. Propionate kinase (EC 2.7.2.1), encoded by C800_RS14925 or WP_005840688.1.
- CoA + 3-oxopropanoate + NADP+ <=> H+ + Malonyl-CoA + NADPH in the cytosol. 3-Oxopropanoate:NADP+ oxidoreductase (decarboxylating, CoA-acetylating), encoded by C800_RS09000 or WP_005853694.1.
- 2-Oxobutanoate + CoA => Formate + Propanoyl-CoA in the cytosol. 2-Oxobutanoate formate lyase (EC 2.3.1.54), encoded by C800_RS16220 or C800_RS15915 or C800_RS13570.

Genes: WP_005846895.1, C800_RS04840, C800_RS10310, C800_RS02690, WP_005851194.1, C800_RS19150, C800_RS16670, C800_RS11950, C800_RS15500, WP_005841213.1, C800_RS05415, WP_005842002.1, C800_RS18155, WP_005847427.1, C800_RS03985, WP_005845696.1, C800_RS09000, WP_005853694.1, C800_RS16220, C800_RS15915, C800_RS13570, C800_RS14925, WP_005840688.1, C800_RS11460, C800_RS11665, WP_005840690.1, C800_RS14920

Subsystem: Propanoate metabolism